Path2Models BMID000000142604: Riboflavin metabolism
Organism: Halobacillus halophilus (strain ATCC 35676 / DSM 2266 / JCM 20832 / NBRC 102448/ NCIMB 2269)
11 reactions and 7 genes.
The model assigns no subsystems; reactions are grouped by the KEGG pathway of their KEGG reaction, so a group may be only a fragment of its pathway. Arrows are two-way because the pipeline did not curate directions.

1. ATP:FMN adenylyltransferase, EC 2.7.7.2
   H(+) + ATP + flavin mononucleotide ⇌ diphosphate(3-) + FAD  (intracellular)
   Genes: HBHAL_1206 or HBHAL_3082

2. GTP 7,8-8,9-dihydrolase (diphosphate-forming), EC 3.5.4.25
   3 H2O + GTP ⇌ 2 H(+) + diphosphate(3-) + formate + 2,5-diamino-4-hydroxy-6-(5-phosphonatoribosylamino)pyrimidine(3-)  (intracellular)
   Genes: HBHAL_4679

3. 2,5-Diamino-6-hydroxy-4-(5-phosphoribosylamino)-pyrimidine 2-aminohydrolase, EC 3.5.4.26
   H(+) + H2O + 2,5-diamino-4-hydroxy-6-(5-phosphonatoribosylamino)pyrimidine(3-) ⇌ NH4(+) + 5-amino-6-(5-phospho-D-ribosylamino)uracil  (intracellular)
   Genes: HBHAL_4681

4. 5-amino-6-(5-phosphoribitylamino)uracil:NADP+ 1'-oxidoreductase, EC 1.1.1.193
   H(+) + 5-amino-6-(5-phospho-D-ribosylamino)uracil + NADPH ⇌ 5-amino-6-(5-phospho-D-ribitylamino)uracil + NADP(+)  (intracellular)
   Genes: HBHAL_4681

5. FMNH2:NADP+ oxidoreductase, EC 1.5.1.-, 1.5.1.29, 1.5.1.38, 1.5.1.39
   2 H(+) + flavin mononucleotide + NADPH ⇌ FMNH2 + NADP(+)  (intracellular)
   Genes: HBHAL_1341

6. FMNH2:NAD+ oxidoreductase, EC 1.5.1.-, 1.5.1.29, 1.5.1.39, 1.5.1.41, 1.5.1.42
   2 H(+) + NADH(2-) + flavin mononucleotide ⇌ FMNH2 + NAD(+)  (intracellular)
   Genes: HBHAL_1341

7. D-ribulose 5-phosphate formate-lyase (L-3,4-dihydroxybutan-2-one 4-phosphate-forming), EC 4.1.99.12
   H(+) + 1-deoxy-L-glycero-tetrulose 4-phosphate + formate ⇌ D-ribulose 5-phosphate(2-)  (intracellular)
   Genes: HBHAL_4679

8. ATP:riboflavin 5'-phosphotransferase, EC 2.7.1.26
   H(+) + flavin mononucleotide + ADP ⇌ riboflavin + ATP  (intracellular)
   Genes: HBHAL_1206 or HBHAL_3082

9. 6,7-Dimethyl-8-(1-D-ribityl)lumazine:6,7-dimethyl-8-(1-D-ribityl)lumazine 2,3-butanediyltransferase, EC 2.5.1.9
   H(+) + riboflavin + 5-amino-6-(D-ribitylamino)uracil ⇌ H(+) + 2 6,7-dimethyl-8-(1-D-ribityl)lumazine  (intracellular)
   Genes: HBHAL_4680

10. 5-amino-6-(D-ribitylamino)uracil butanedionetransferase, EC 2.5.1.78, 2.5.1.9
   H(+) + 6,7-dimethyl-8-(1-D-ribityl)lumazine + 2 H2O + phosphate ⇌ H(+) + 1-deoxy-L-glycero-tetrulose 4-phosphate + 5-amino-6-(D-ribitylamino)uracil  (intracellular)
   Genes: HBHAL_4678

11. CTP:riboflavin 5'-phosphotransferase, EC 2.7.1.161
   H(+) + CDP + flavin mononucleotide ⇌ riboflavin + CTP(3-)  (intracellular)
   Genes: HBHAL_1206 or HBHAL_3082